One subsystem of Lactobacillus reuteri strain 609l (Tjmoutinho/Lactobacillus), a genome-scale metabolic model of Limosilactobacillus reuteri: 15 reactions and 3 genes.
The model file names no subsystems; reactions are grouped by the subsystem or pathway that their identifiers have in BiGG, VMH, KEGG or MetaCyc, so a group may be only a fragment of its pathway.

- ATP + L-Glutamate + tRNA-Glu → PPi + AMP + H+ + L-Glutamyl-tRNA-Glu in the cytosol. L-Glutamate:tRNA(Glu) ligase (AMP-forming) (EC 6.1.1.17, 6.1.1.24), encoded by 1598_._317_._peg_._1497.
- Protoporphyrin + Fe2+ ⇌ Heme + 2 H+ in the cytosol. protoheme ferro-lyase (protoporphyrin-forming) (EC 4.99.1.1), encoded by 1598_._317_._peg_._188.
- 6 H2O + 2 Protoporphyrin → 3 O2 + 2 ProtoporphyrinogenIX in the cytosol. Protoporphyrinogen-IX:oxygen oxidoreductase (EC 1.3.3.4), no gene assigned.
- 2 H2O + 2 CO2 + ProtoporphyrinogenIX → O2 + 2 H+ + CoproporphyrinogenIII in the cytosol. Coproporphyrinogen:oxygen oxidoreductase(decarboxylating) (EC 1.3.3.3), no gene assigned.
- 4 CO2 + CoproporphyrinogenIII → 4 H+ + UroporphyrinogenIII in the cytosol. Uroporphyrinogen-III carboxy-lyase (EC 4.1.1.37), no gene assigned.
- 2 S-Adenosyl-L-methionine + UroporphyrinogenIII → 2 S-Adenosyl-homocysteine + H+ + Precorrin 2 in the cytosol. S-Adenosyl-L-methionine:uroporphyrin-III C-methyltransferase (EC 2.1.1.107), no gene assigned.
- NAD + Precorrin 2 → NADH + 2 H+ + Sirohydrochlorin in the cytosol. S-Adenosyl-L-methionine:uroporphyrin-III C-methyltransferase (EC 1.3.1.76), no gene assigned.
- Sirohydrochlorin + Fe2+ → 2 H+ + Siroheme in the cytosol. S-Adenosyl-L-methionine:uroporphyrin-III C-methyltransferase (EC 4.99.1.4), no gene assigned.
- Nicotinate ribonucleotide + Dimethylbenzimidazole → H+ + Niacin + alpha-Ribazole 5'-phosphate in the cytosol. Nicotinate-nucleotide:dimethylbenzimidazole phospho-D-ribosyltransferase (EC 2.4.2.21), no gene assigned.
- H2O + alpha-Ribazole 5'-phosphate → Phosphate + alpha-Ribazole in the cytosol. alpha-ribazole 5-phosphate phosphatase (EC 3.1.3.73), no gene assigned.
- alpha-Ribazole + Adenosylcobinamide-GDP → H+ + GMP + Calomide in the cytosol. Adenosylcobalamin 5'-phosphate synthase (EC 2.7.8.26), no gene assigned.
- ATP + H+ + Cobinamide → Triphosphate + Adenosyl cobinamide in the cytosol. ATP:cobinamide Cobeta-adenosyltransferase (EC 2.5.1.17), no gene assigned.
- ATP + Adenosyl cobinamide ⇌ ADP + H+ + Adenosyl cobinamide phosphate in the cytosol. Adenosyl cobinamide kinase (EC 2.7.1.156), encoded by 1598_._317_._peg_._1612.
- GTP + Adenosyl cobinamide ⇌ GDP + H+ + Adenosyl cobinamide phosphate in the cytosol. rxn04413 (EC 2.7.1.156), encoded by 1598_._317_._peg_._1612.
- GTP + Adenosyl cobinamide phosphate → PPi + H+ + Adenosylcobinamide-GDP in the cytosol. Adenosyl cobinamide phosphate guanyltransferase (EC 2.7.7.62), no gene assigned.

Genes: 1598_._317_._peg_._1497, 1598_._317_._peg_._1612, 1598_._317_._peg_._188

Subsystem: Porphyrin and chlorophyll metabolism